Reactions with no subsystem in Limosilactobacillus antri DSM 16041
Subsystem of 525309.3 (emmamglass/ProbioticsAndWomensHealth), a genome-scale metabolic model of Limosilactobacillus antri DSM 16041. It holds 98 reactions and 118 genes.
The model names genes by KEGG entries, such as lkl:DKL58_02800. These are probably homologs, not this organism's own genes.

1. NADH:(quinone-acceptor) oxidoreductase, EC 1.6.5.2
   Vitamin K + NADH + H+ <=> Reduced Vitamin K + NAD  (cytosol)
   Genes: lkl:DKL58_02800 or hpit:NCTC13334_00624 or pek:FFJ24_024330 or lgl:AO203_08005 or lrr:N134_00945

2. 2-dehydro-L-idonate:NADP+ 5-oxidoreductase, EC 1.1.1.274
   2-Dehydro-D-galactonate + NADP <=> 2,5-diketo-D-gluconate + NADPH + H+  (cytosol)
   Genes: lrt:LRI_0131 or lft:FG051_00850 or wko:WKK_03690 or svt:SVTN_36150 or lru:HMPREF0538_21109 or lac:LBA1025 or smal:SMALA_0950 or hadh:FRZ61_42130 or eth:CK496_06120

3. Udp-Glucose:1,2-Diacyl-3-O-(Alpha-D-Glucopyranosyl)-Sn-Glycerol (1->2) Glucosyltransferase, EC 2.4.1.208
   1,2-Diacyl-3-O-(alpha-D-glucopyranosyl)-sn-glycerol + UDP-glucose <=> Glcalpha1->2Glcalpha1->3acyl2Gro + UDP  (cytosol)
   Genes: piv:NCTC13079_00527

4. 4-(phosphonooxy)threonine:NAD oxidoreductase, EC 1.1.1.262
   NAD + 4-(Phosphonooxy)-threonine => NADH + CO2 + 3-Amino-2-oxopropyl phosphate  (cytosol)
   Genes: rhj:HZY79_12550

5. N-Acetylmuramoyl-Ala amidohydrolase, EC 3.5.1.28
   N-Acetylmuramoyl-Ala + H2O <=> N-Acetyl-D-muramoate + L-Alanine  (cytosol)
   Genes: edu:LIU_08825 or cno:NT01CX_2157 or ssah:HSISS4_00855 or baci:B1NLA3E_19955 or efau:EFAU085_00803 or efm:M7W_2034 or dpm:FNV33_04275 or kzo:NCTC404_02059 or stc:str2006 or ssr:SALIVB_1124 or lor:AYI71_04865 or stn:STND_1949 or sgo:SGO_2013 or efc:EFAU004_01905 or egv:EGCR1_04700 or ssa:SSA_0860 or efau:EFAU085_02197 or cdj:BFC22_03470

6. Protein biosynthesis
   0.5 L-Isoleucine + 0.05 L-Tryptophan + 0.5 L-Alanine + 0.25 L-Arginine + 0.5 L-Asparagine + 0.5 L-Aspartate + 0.05 L-Cysteine + 0.25 L-Glutamine + 0.5 L-Glutamate + 0.5 Glycine + 0.05 L-Histidine + 0.5 L-Leucine + 0.5 L-Lysine + 0.25 L-Methionine + 0.5 L-Phenylalanine + 0.25 L-Proline + 0.5 L-Serine + 0.5 L-Threonine + 0.25 L-Tyrosine + 0.5 L-Valine + H2O + 20 ATP => Protein biosynthesis + 20 ADP + 20 Phosphate  (cytosol)

7. Biomass Reaction
   0.4 Protein biosynthesis + 0.15 RNA transcription + 0.05 DNA replication + 0.05 Lipid + 0.2 Cell Wall polymer + 0.2 Cofactor Pool + 20 H2O + 20 ATP => Biomass + 20 ADP + 20 Phosphate  (cytosol)

8. Cyanoglycoside glucohydrolase, EC 3.2.1.21
   Cyanoglycoside + H2O <=> Cyanohydrin + D-Glucose  (cytosol)
   Genes: now:GBF35_11770 or lor:AYI71_03155 or noa:BKM31_32915

9. B-Galactosidase, EC 3.2.1.108, 3.2.1.23
   D-Glucose + Galactose => LACT + H2O  (cytosol)
   Genes: lrt:LRI_1651 or lrs:PX52LOC_03356 or lrr:N134_01530 or lrt:LRI_1682 or grc:GI584_08315

10. Nitrite:(acceptor) oxidoreductase, EC 1.7.99.4
   Nitrite + 2 Cytochrome c3+ + H2O <=> 2 Cytochrome c2+ + Nitrate + 3 H+  (cytosol)
   Genes: lrf:LAR_0936 or mtu:Rv1736c or lrr:N134_05430 or lru:HMPREF0538_20026

11. Nitric Oxide,Nad(P)H:Oxygen Oxidoreductase, EC 1.14.12.17
   2 NO + NADH-P-OR-NOP + 2 O2 <=> NAD(P)+ + H+ + 2 Nitrate  (cytosol)

12. 4-Aminobenzoate Hydroxylase, EC 1.14.13.27
   O2 + 2 H+ + ABEE + NADH-P-OR-NOP <=> H2O + CO2 + p-Aminophenol + NAD(P)+  (cytosol)

13. R05659
   2-Inosose => D-2,3-Diketo 4-deoxy-epi-inositol + H2O  (cytosol)
   Genes: lros:LROSL1_0253

14. Citrate Oxaloacetate-Lyase (Forming Acetate From The Pro-S Carboxymethyl Group Of Citrate), EC 4.1.3.6
   Citrate <=> Acetate + Oxaloacetate  (cytosol)
   Genes: lff:LBFF_1727 or lff:LBFF_1726 or lff:LBFF_1725

15. Acetate:citrate-(pro-3S)-lyase(thiol-form) ligase (AMP-forming), EC 6.2.1.22
   Citrate (pro-3S)-lyase (thiol form) + Acetate + ATP <=> Citrate (pro-3S)-lyase (acetyl form) + PPi + AMP + H+  (cytosol)
   Genes: lff:LBFF_1728

16. O3-Acetyl-L-serine acetate-lyase (adding hydrogen sulfide), EC 2.5.1.47, 2.5.1.49
   H2S2O3 + O-Acetyl-L-serine + trdrd <=> Acetate + H+ + Sulfite + L-Cysteine + trdox  (cytosol)
   Genes: pfla:Pflav_073950 or lor:AYI71_02160

17. Hydrogen Sulfide Nadp Oxidoreductase
   H2S + 3 H2O + NADP <=> NADPH + 5 H+ + Sulfite  (cytosol)
   Genes: acx:Achr_30210 or ble:BleG1_0799 or rpc:RPC_0660

18. Amp,Sulfite:Thioredoxin-Disulfide Oxidoreductase(Adenosine-5'-Phosphosulfate-Forming), EC 1.8.4.10
   APS + trdrd <=> AMP + H+ + Sulfite + trdox  (cytosol)

19. Acetyl-Phosphate Ammonia:Thioredoxin Disulfide Oxidoreductase(Glycine-Forming), EC 1.21.4.2
   H2O + NH3 + Acetylphosphate + trdox <=> Phosphate + Glycine + H+ + trdrd  (cytosol)

20. Glycodeoxycholate amidohydrolase, EC 3.5.1.24
   Glycodeoxycholate + H2O <=> Deoxycholate + Glycine  (cytosol)
   Genes: lsj:LSJ_0788 or cbb:CLD_2374 or btp:D805_0402 or cbf:CLI_2250

21. Taurodeoxycholate amidohydrolase, EC 3.5.1.24
   Taurodeoxycholate + H2O <=> Taurine + Deoxycholate  (cytosol)
   Genes: lsj:LSJ_0788 or cbb:CLD_2374 or btp:D805_0402 or cbf:CLI_2250

22. 3'(2'),5'-BISPHOSPHATE-NUCLEOTIDASE-RXN, EC 3.1.3.7
   Adenosine 3-5-bisphosphate + H2O => Phosphate + AMP  (cytosol)
   Genes: csto:CGC58_10835 or lrt:LRI_1385 or dtu:Dtur_1211 or bmm:MADAR_194 or dal:Dalk_2742

23. tRNA-guanine:queuine tRNA-ribosyltransferase, EC 2.4.2.29
   Base Q + tRNA guanine <=> tRNA queuine + Guanine  (cytosol)
   Genes: lru:HMPREF0538_21757

24. rxn03282, EC 1.1.1.1
   5beta-Cholestane-3alpha,7alpha,26-triol + NAD <=> 3alpha,7alpha-Dihydroxy-5beta-cholestan-26-al + NADH + H+  (cytosol)
   Genes: lre:Lreu_1589 or reh:H16_B1699 or lros:LROSL1_0248

25. Melibiose Galactohydrolase (Glc-A)
   H2O + Melibiose <=> Galactose + ALPHA-D-GLUCOSE  (cytosol)
   Genes: lor:AYI71_00880

26. Reduced-Riboflavin:Nad+ Oxidoreductase, EC 1.5.1.30, 1.5.1.41
   NADH + 2 H+ + Riboflavin <=> Reduced riboflavin + NAD  (cytosol)
   Genes: ljf:FI9785_1676 or lamy:B1745_06620

27. Fadh2:Nad+ Oxidoreductase, EC 1.5.1.37
   FAD + NADH + H+ <=> FADH2 + NAD  (cytosol)
   Genes: ljf:FI9785_1676 or lamy:B1745_06620

28. D-glucitol:NADP+ oxidoreductase, EC 1.1.1.289
   NADP + Sorbitol <=> L-Sorbose + NADPH + H+  (cytosol)
   Genes: capr:EQM14_03885

29. Acylphosphatase, EC 3.6.1.7
   H2O + 1,3-Bisphospho-D-glycerate => Phosphate + H+ + 3-Phosphoglycerate  (cytosol)
   Genes: lru:HMPREF0538_20235

30. Atp:L-Selenomethione S-Adenosyltransferase, EC 2.5.1.6
   Selenomethionine + H2O + ATP <=> Se-Adenosylselenomethionine + Phosphate + PPi + H+  (cytosol)
   Genes: lre:Lreu_1296

31. CTP:tRNA cytidylyltransferase, EC 2.7.7.72
   tRNA with a 3' cytidine + CTP <=> tRNA with a 3' CC + PPi + H+  (cytosol)
   Genes: ttk:TST_0680 or lor:AYI71_04160

32. ATP:tRNA adenylyltransferase, EC 2.7.7.72
   tRNA with a 3' CC + ATP <=> tRNA with a 3' CCA end + PPi + H+  (cytosol)
   Genes: ttk:TST_0680 or lor:AYI71_04160

33. ATP:adenylylsulfate 3'-phosphotransferase, EC 2.7.1.25
   ATP + Adenylylselenate <=> 3'-Phosphoadenylylselenate + ADP + H+  (cytosol)
   Genes: aol:S58_11700 or hhl:Halha_2370 or cad:Curi_c25190 or bvl:BF3285c1_0489 or dvn:HQ394_03370 or ali:AZOLI_0769

34. precorrin-6Y C5,15-methyltransferase (decarboxylating), EC 2.1.1.132
   Cobalt-precorrin 6B + 2 S-Adenosyl-L-methionine <=> Cobalt-precorrin 8 + CO2 + 2 S-Adenosyl-homocysteine + H+  (cytosol)
   Genes: mjh:JH146_1437

35. Fructokinase, EC 2.7.1.1, 2.7.1.4
   ATP + D-Fructose <=> ADP + H+ + D-fructose-6-phosphate  (cytosol)
   Genes: lfe:LAF_1685 or lfr:LC40_1068

36. ATP:N-acetyl-D-glucosamine 1-phosphotransferase, EC 2.7.1.162
   N-Acetyl-beta-D-glucosamine + ATP <=> 2-acetamido-2-deoxy-1-O-phosphonato-alpha-D-glucopyranose + ADP + H+  (cytosol)
   Genes: mro:MROS_1678 or cgrn:4412665_01849

37. (S)-2-Acetolactate pyruvate-lyase (carboxylating), EC 2.2.1.6
   Pyruvate + 2-Hydroxyethyl-ThPP <=> TPP + (2S)-2-hydroxy-2-methyl-3-oxobutanoate  (cytosol)
   Genes: lru:HMPREF0538_21278 or lmal:LM596_10550

38. (S)-2-Aceto-2-hydroxybutanoate pyruvate-lyase (carboxylating), EC 2.2.1.6
   2-Oxobutyrate + 2-Hydroxyethyl-ThPP <=> TPP + 2-Aceto-2-hydroxybutanoate  (cytosol)
   Genes: lru:HMPREF0538_21278 or lmal:LM596_10550

39. 2-Acetolactate pyruvate-lyase (carboxylating), EC 2.2.1.6
   Pyruvate + 2-Hydroxyethyl-ThPP <=> TPP + ALCTT  (cytosol)
   Genes: lru:HMPREF0538_21278 or lmal:LM596_10550

40. Udp Glucose Nad 6 Oxidoreductase
   H2O + NAD + UDP-glucose => UDPglucuronate + NADH + 4 H+  (cytosol)
   Genes: stb:SGPB_0823

41. Alpha-D-Glucuronate:N-Acetyl-Beta-D-Galactosaminyl-(1->4)-Beta-D-Glucuronosyl-Proteoglycan 3-Beta-Glucuronosyltransferase, EC 2.4.1.226
   N-Acetyl-beta-D-galactosaminyl-(1->4)-beta-D- glucuronosylproteoglycan + UDPglucuronate <=> beta-D-Glucuronosyl-(1->3)-N-acetyl-beta-D-galactosaminyl-(1->4)- beta-D-glucuronosylproteoglycan + UDP  (cytosol)
   Genes: this:HZT40_01845

42. Dihydrolipoamide Dehydrogenase, EC 1.8.1.4
   NAD + Dihydrolipoamide <=> NADH + H+ + Lipoamide  (cytosol)
   Genes: lre:Lreu_0634

43. 3-Methyl-2-Oxobutanoate:Lipoamide Oxidoreductase(Decarboxylating And Acceptor-2-Methylpropanoylating), EC 1.2.4.4
   3-Methyl-2-oxobutanoate + Lipoamide + H+ => S-(2-Methylpropionyl)-dihydrolipoamide + CO2  (cytosol)
   Genes: ara:Arad_3395

44. 2-oxoisovalerate dehydrogenase, putative / 3-methyl-2-oxobutanoate dehydrogenase, putative / branched-chain alpha-keto acid dehydrogenase E1 alpha subunit, putative, EC 1.2.4.4
   2-Oxo-3-methylvalerate + H+ + Lipoamide <=> S-(2-Methylbutanoyl)-dihydrolipoamide + CO2  (cytosol)
   Genes: ara:Arad_3395

45. PYRUVATEDECARB-RXN, EC 1.2.4.1
   Pyruvate + H+ + Lipoamide => CO2 + S-Acetyldihydrolipoamide  (cytosol)
   Genes: lor:AYI71_03345 or lru:HMPREF0538_21875

46. Glucose 6-Phosphate Dehydrogenase (G6P-A), EC 1.1.1.49
   NADP + 6-O-phosphonato-alpha-D-glucopyranose <=> NADPH + H+ + 6-phospho-D-glucono-1-5-lactone  (cytosol)
   Genes: lor:AYI71_02865

47. 1.3.1.10-RXN, EC 1.3.1.104, 1.3.1.39
   Acyl-[acyl-carrier protein] + NADP <=> trans-2,3-Dehydroacyl-[acyl-carrier protein] + NADPH + H+  (cytosol)
   Genes: lrt:LRI_0988

48. Udp-N-Acetyl-D-Galactosamine:D-Glucuronyl-N-Acetyl-1,3-Beta-D-Galactosaminylproteoglycan Beta-1,4-N-Acetylgalactosaminyltransferase, EC 2.4.1.175
   D-Glucuronyl-N-acetyl-1,3-beta-D-galactosaminylproteoglycan + UDP-N-acetyl-D-galactosamine <=> N-Acetyl-beta-D-galactosaminyl-1,4-beta-D-glucuronyl-N-acetyl-1,3- beta-D-galactosaminylproteoglycan + UDP  (cytosol)
   Genes: this:HZT40_01845

49. Pled, EC 2.7.7.65
   2 GTP <=> cdiGMP + 2 PPi + 2 H+  (cytosol)
   Genes: des:DSOUD_1479 or kst:KSMBR1_1896 or vai:BU251_08530

50. glutathione-disulfide reductase, EC 1.8.1.7
   NADH + H+ + Oxidized glutathione <=> NAD + 2 GSH  (cytosol)
   Genes: llm:llmg_2331

51. Os03g0599800 protein, EC 5.4.99.30
   UDP-L-arabinofuranose <=> UDP-L-arabinose  (cytosol)
   Genes: lrt:LRI_0609

52. dTDPglucose 4-epimerase, EC 5.1.3.2
   dTDPglucose <=> dTDP-galactose  (cytosol)
   Genes: lor:AYI71_04370

53. Aconitate Hydratase, Glyoxysome, EC 4.2.1.3
   Citrate <=> Isocitrate  (cytosol)
   Genes: bact:AB656_06865

54. Purine-Nucleoside:Phosphate Ribosyltransferase, EC 2.4.2.1
   Purine + Ribose 1-phosphate => Nebularine + Phosphate  (cytosol)
   Genes: lre:Lreu_0114

55. Monocarboxylic acid amide amidohydrolase, EC 3.5.1.4
   Monocarboxylic acid amide + H2O <=> NH3 + Carboxylic acid  (cytosol)
   Genes: lagg:B0E33_10030 or vei:Veis_0353 or lrt:LRI_1107

56. R05617_c
   14 Farnesylfarnesylgeraniol + 37 1-4-Dihydroxy-2-naphthoate <=> 27 CO2 + 14 PPi + 135 H+ + 47 2dmmq7  (cytosol)
   Genes: lor:AYI71_04490

57. UDP-glucose:ditrans,octacis-undecaprenyl-phosphate glucose phosphotransferase, EC 2.7.8.31
   (2Z,6Z,10Z,14Z,18Z,22Z,26Z,30Z,34E,38E)-3,7,11,15,19,23,27,31,35,39,43-undecamethyltetratetraconta-2,6,10,14,18,22,26,30,34,38,42-undecaen-1-yl phosphate + UDP-glucose <=> alpha-D-Glucopyranosyl-diphospho-ditrans,octacis-undecaprenol + UMP  (cytosol)
   Genes: hni:W911_04430

58. [enzyme]-S-sulfanylcysteine:tRNA-uridine sulfurtransferase(ATP-hydrolysing), EC 2.8.1.4
   tRNA uridine + C15812 + ATP <=> tRNA containing s2U + C15811 + PPi + AMP  (cytosol)
   Genes: lor:AYI71_03435

59. mevalonate kinase (gtp)
   GTP + Mevalonic acid <=> GDP + H+ + 5-phosphomevalonate  (cytosol)

60. rxn41598_c, EC 1.18.6.2
   12 Reduced-ferredoxins + 40 H2O + 40 ATP + N2 <=> 12 Oxidized-ferredoxins + 40 ADP + 40 Phosphate + 2 NH3 + 26 H+ + 3 H2  (cytosol)

61. 1,2-Dihydroxy-1,2-dihydrophenylacetyl-CoA Hydratase/Isomerase/Ketothiolase complex
   1,2-Dihydroxy-1,2-dihydrophenylacetyl-CoA + 2 H2O + CoA <=> Acetyl-CoA + H+ + (3S)-3-Hydroxyadipyl-CoA + H2  (cytosol)

62. acetyl-CoA:phosphinothricin N-acetyltransferase, EC 2.3.1.183
   L-2-Amino-4-(hydroxymethylphosphinyl)butanoate + Acetyl-CoA <=> N-Acetylphinothricin + CoA + H+  (cytosol)
   Genes: scot:HBA18_07525 or vco:VC0395_0935

63. Acetyl-Coa Carboxylase (Biotin-Dependent), EC 6.4.1.2
   Acetyl-CoA + Carboxybiotin-carboxyl-carrier protein <=> Malonyl-CoA + Holo-[carboxylase]  (cytosol)
   Genes: lmu:LBLM1_09360 or lor:AYI71_07645

64. biotin carboxylase, EC 6.3.4.14
   ATP + H2CO3 + Holo-[carboxylase] <=> Carboxybiotin-carboxyl-carrier protein + ADP + Phosphate + H+  (cytosol)
   Genes: lmu:LBLM1_04825 or lff:LBFF_0337

65. Cofactor Pool
   0.005 ABEE + 0.005 Mn2+ + 0.005 Mg + 0.005 Na+ + 0.005 Ca2+ + 0.005 K+ + 0.005 BIOT + 0.005 PAN + 0.005 Pyridoxol + 0.005 Folate + 0.005 Nicotinamide + 0.005 Riboflavin + 0.005 Thiamin + 0.005 Co2+ + 0.005 Fe2+ + 0.005 Cl- + 0.005 Acetyl-CoA + 0.0005 CoA + 0.0005 FAD + 0.005 NAD + 0.005 NADH + 0.005 NADP + 0.005 NADPH + 0.005 ATP + 0.005 ADP + 0.5 Phosphate + 0.005 PPi + 0.005 GTP + 0.005 GDP => Cofactor Pool  (cytosol)

66. Fatty acid oxidation (n-C16:0)
   7 NADH + PPi + AMP + 8 Acetyl-CoA + 8 H+ + 7 FADH2 => Palmitate + 7 H2O + ATP + 7 NAD + 8 CoA + 7 FAD  (cytosol)

67. Phospholipase A1 (phosphatidate, n-C16:0) (periplasm), EC 3.1.1.32
   H2O + 1,2-dihexadecanoyl-sn-glycerol 3-phosphate <=> 2-hexadecanoyl-sn-glycerol 3-phosphate + H+ + Palmitate  (cytosol)

68. Lysophospholipase L2 (2-acylglycerophosphotidate, n-C16:0), EC 3.1.1.5
   H2O + 2-hexadecanoyl-sn-glycerol 3-phosphate <=> 2 H+ + Glycerol-3-phosphate + Palmitate  (cytosol)

69. Phosphatidylglycerol synthase (n-C14:0), EC 2.7.8.5
   CDP-1,2-ditetradecanoylglycerol + Glycerol-3-phosphate <=> Phosphatidylglycerophosphate ditetradecanoyl + CMP  (cytosol)

70. Lipid composition
   0.005 Phosphatidylglycerophosphate dihexadecanoyl + 0.005 Phosphatidylglycerol dioctadecanoyl + 0.005 Diglucosyl-1,2 dipalmitoylglycerol + 0.005 Monoglucosyl-1,2 dipalmitoylglycerol + 0.005 Phosphatidylglycerophosphate ditetradecanoyl + 0.005 Diglucosyl-1,2 dimyristoylglycerol + 0.005 Monoglucosyl-1,2 dimyristoylglycerol => Lipid  (cytosol)

71. Lysophospholipase L2 (2-acylglycerophosphotidate, n-C14:0), EC 3.1.1.5
   2-tetradecanoyl-sn-glycerol 3-phosphate + H2O <=> Myristic acid + 2 H+ + Glycerol-3-phosphate  (cytosol)

72. Lysophospholipase L1 (2-acylglycerophosphotidate, n-C18:0) (periplasm), EC 3.1.1.5
   1-octadecanoyl-sn-glycerol 3-phosphate + H2O <=> ocdca + H+ + Glycerol-3-phosphate  (cytosol)

73. Phosphatidylglycerol synthase (n-C16:0), EC 2.7.8.5
   Glycerol-3-phosphate + CDP-1,2-dihexadecanoylglycerol <=> CMP + Phosphatidylglycerophosphate dihexadecanoyl  (cytosol)

74. Phospholipase A2 (phosphatidate, n-C18:0) (periplasm), EC 3.1.1.4
   H2O + 1,2-dioctadecanoyl-sn-glycerol 3-phosphate <=> 2 H+ + ocdca + 1-octadecanoyl-sn-glycerol 3-phosphate  (cytosol)

75. Phospholipase A1 (phosphatidate, n-C14:0) (periplasm), EC 3.1.1.32
   H2O + 1,2-ditetradecanoyl-sn-glycerol 3-phosphate <=> H+ + Myristic acid + 2-tetradecanoyl-sn-glycerol 3-phosphate  (cytosol)

76. Fatty acid oxidation (tetradecanoate)
   6 NADH + PPi + AMP + 7 Acetyl-CoA + 7 H+ + 6 FADH2 => 6 H2O + ATP + 6 NAD + 7 CoA + 6 FAD + Myristic acid  (cytosol)

77. Fatty acid oxidation (octadecanoate)
   8 NADH + PPi + AMP + 9 Acetyl-CoA + 9 H+ + 8 FADH2 => 8 H2O + ATP + 8 NAD + 9 CoA + 8 FAD + ocdca  (cytosol)

78. Phenylacetyl-CoA oxygenase/reductase
   O2 + Phenylacetyl-CoA + H2 <=> 1,2-Dihydroxy-1,2-dihydrophenylacetyl-CoA  (cytosol)

79. Teichoic acid biosynthesis
   N-Acetyl-beta-D-mannosaminyl-1,4-N-acetyl-D- glucosaminyldiphosphoundecaprenol + CDPglycerol => CMP + Teichoic acid  (cytosol)

80. Gram positive cell wall biosynthesis
   0.05 Teichoic acid + 1.5 generic peptidoglycan (mass) => Cell Wall polymer  (cytosol)

81. diacylglycerol kinase (n-C14:0), EC 2.7.1.107
   1,2-Diacyl-sn-glycerol ditetradecanoyl + ATP <=> 1,2-ditetradecanoyl-sn-glycerol 3-phosphate + ADP  (cytosol)

82. CDP-Diacylglycerol pyrophostatase (n-C14:0), EC 3.6.1.26
   CDP-1,2-ditetradecanoylglycerol + H2O <=> CMP + H+ + 1,2-ditetradecanoyl-sn-glycerol 3-phosphate  (cytosol)

83. DNA replication
   dATP + 0.5 dCTP + TTP + 0.5 dGTP + 4 ATP + H2O => DNA replication + 4 ADP + 4 Phosphate + PPi  (cytosol)

84. myristoyl-UDP-glucosyltransferase (monoglucosyl)
   UDP-glucose + 1,2-Diacyl-sn-glycerol ditetradecanoyl <=> UDP + Monoglucosyl-1,2 dimyristoylglycerol  (cytosol)

85. myristoyl-UDP-glucosyltransferase (diglucosyl)
   Monoglucosyl-1,2 dimyristoylglycerol + UDP-glucose <=> Diglucosyl-1,2 dimyristoylglycerol + UDP  (cytosol)

86. CDP-Diacylglycerol pyrophostatase (n-C16:0), EC 3.6.1.26
   CDP-1,2-dihexadecanoylglycerol + H2O <=> 1,2-dihexadecanoyl-sn-glycerol 3-phosphate + CMP + H+  (cytosol)

87. diacylglycerol kinase (n-C16:0), EC 2.7.1.107
   1,2-Diacyl-sn-glycerol dihexadecanoyl + ATP <=> ADP + 1,2-dihexadecanoyl-sn-glycerol 3-phosphate  (cytosol)

88. RNA transcription
   0.5 CTP + 0.5 UTP + 2 ATP + 0.5 GTP + H2O => RNA transcription + 2 ADP + 2 Phosphate + PPi  (cytosol)

89. Peptidoglycan synthesis
   Undecaprenyl-diphospho-N-acetylmuramoyl-(N-acetylglucosamine)-L-alanyl-gamma-D-glutamyl-L-lysyl-D-alanyl-D-alanine + Undecaprenyl-diphospho-N-acetylmuramoyl--N-acetylglucosamine-L-ala-D-glu-meso-2-6-diaminopimeloyl-D-ala-D-ala + 4 ATP + H2O => generic peptidoglycan (mass) + Bactoprenyl diphosphate + 0.5 D-Alanine + 4 ADP + 4 Phosphate  (cytosol)

90. palmitoyl-UDP-glucosyltransferase (monoglucosyl)
   UDP-glucose + 1,2-Diacyl-sn-glycerol dihexadecanoyl <=> UDP + Monoglucosyl-1,2 dipalmitoylglycerol  (cytosol)

91. palmitoyl-UDP-glucosyltransferase (diglucosyl)
   UDP-glucose + Monoglucosyl-1,2 dipalmitoylglycerol <=> UDP + Diglucosyl-1,2 dipalmitoylglycerol  (cytosol)

92. L-Arginine,NADPH:oxygen oxidoreductase (nitric-oxide-forming), EC 1.14.13.39
   NADPH + 3 O2 + 2 L-Arginine => 2 H2O + NADP + H+ + 2 Citrulline + 2 NO  (cytosol)

93. L-homocysteine hydrogen-sulfide-lyase, EC 4.4.1.2
   Homocysteine <=> H+ + H2S + 2-Aminobut-2-enoate  (cytosol)

94. Deoxycytidine kinase, EC 2.7.1.74
   ATP + Deoxycytidine => H+ + dCMP + dGDP  (cytosol)

95. L Glutamate Ferredoxin Oxidoreductase Transaminating
   10 2-Oxoglutarate + 10 L-Glutamine + 20 H+ + 7 Reducedferredoxin <=> 20 L-Glutamate + 7 Oxidizedferredoxin  (cytosol)

96. Sodium Pump, EC 3.6.3.9, 7.2.2.l
   H2O [extracellular] + ATP [cytosol] + 2 K+ [extracellular] + 3 Na+ [extracellular] <=> ADP [cytosol] + Phosphate [cytosol] + H+ [cytosol] + 2 K+ [cytosol] + 3 Na+ [cytosol]

97. cardiolipin hydrolase (periplasm, n-C18:0)
   cardiolipin tetraoctadecanoyl + H2O <=> 1,2-dioctadecanoyl-sn-glycerol 3-phosphate + Phosphatidylglycerol dioctadecanoyl  (cytosol)

98. cardiolipin synthase (periplasmic, n-C18:0)
   2 Phosphatidylglycerol dioctadecanoyl <=> Glycerol + cardiolipin tetraoctadecanoyl  (cytosol)

Genes: lkl:DKL58_02800, hpit:NCTC13334_00624, pek:FFJ24_024330, lgl:AO203_08005, lrr:N134_00945, lrt:LRI_0131, lft:FG051_00850, wko:WKK_03690, svt:SVTN_36150, lru:HMPREF0538_21109, lac:LBA1025, smal:SMALA_0950, hadh:FRZ61_42130, eth:CK496_06120, lff:LBFF_1728, piv:NCTC13079_00527, rhj:HZY79_12550, edu:LIU_08825, cno:NT01CX_2157, ssah:HSISS4_00855, baci:B1NLA3E_19955, efau:EFAU085_00803, efm:M7W_2034, dpm:FNV33_04275, kzo:NCTC404_02059, stc:str2006, ssr:SALIVB_1124, lor:AYI71_04865, stn:STND_1949, sgo:SGO_2013, efc:EFAU004_01905, egv:EGCR1_04700, ssa:SSA_0860, efau:EFAU085_02197, cdj:BFC22_03470, acx:Achr_30210, ble:BleG1_0799, rpc:RPC_0660, now:GBF35_11770, lor:AYI71_03155, noa:BKM31_32915, lrf:LAR_0936, mtu:Rv1736c, lrr:N134_05430, lru:HMPREF0538_20026, lros:LROSL1_0253, lff:LBFF_1727, lff:LBFF_1726, lff:LBFF_1725, ara:Arad_3395, csto:CGC58_10835, lrt:LRI_1385, dtu:Dtur_1211, bmm:MADAR_194, dal:Dalk_2742, lru:HMPREF0538_21757, lre:Lreu_1589, reh:H16_B1699, lros:LROSL1_0248, lor:AYI71_00880, ljf:FI9785_1676, lamy:B1745_06620, lmu:LBLM1_04825, lff:LBFF_0337, capr:EQM14_03885, lsj:LSJ_0788, cbb:CLD_2374, btp:D805_0402, cbf:CLI_2250, lor:AYI71_03345, lru:HMPREF0538_21875, lru:HMPREF0538_20235, lre:Lreu_1296, scot:HBA18_07525, vco:VC0395_0935, ttk:TST_0680, lor:AYI71_04160, aol:S58_11700, hhl:Halha_2370, cad:Curi_c25190, bvl:BF3285c1_0489, dvn:HQ394_03370, ali:AZOLI_0769, mjh:JH146_1437, lrt:LRI_1651, lrs:PX52LOC_03356, lrr:N134_01530, lrt:LRI_1682, grc:GI584_08315, lfe:LAF_1685, lfr:LC40_1068, lmu:LBLM1_09360, lor:AYI71_07645, mro:MROS_1678, cgrn:4412665_01849, lru:HMPREF0538_21278, lmal:LM596_10550, stb:SGPB_0823, lre:Lreu_0634, pfla:Pflav_073950, lor:AYI71_02160, lor:AYI71_02865, lrt:LRI_0988, this:HZT40_01845, des:DSOUD_1479, kst:KSMBR1_1896, vai:BU251_08530, llm:llmg_2331, lrt:LRI_0609, lor:AYI71_04370, bact:AB656_06865, lre:Lreu_0114, lagg:B0E33_10030, vei:Veis_0353, lrt:LRI_1107, lor:AYI71_04490, hni:W911_04430, lor:AYI71_03435